One subsystem of filtered-Reactions.tbl (DriesClose/Validation-PaRMMoSaHN), a genome-scale metabolic model of an organism or community that the file does not name: 12 reactions and 10 genes.

1. glutamate racemase, EC 5.1.1.3
   L-Glutamate <=> D-Glutamate  (cytosol)
   Genes: NOEMGP_17060

2. UDP-N-acetylmuramoyl-L-alanine:D-glutamate ligase(ADP-forming), EC 6.3.2.9
   ATP + D-Glutamate + UDP-N-acetylmuramoyl-L-alanine => H+ + ADP + Phosphate + UDP-N-acetylmuramoyl-L-alanyl-D-glutamate  (cytosol)
   Genes: NOEMGP_05085

3. UDP-N-acetylmuramoyl-L-alanyl-D-glutamate:(L)-meso-2,6-diaminoheptanedioate gamma-ligase (ADP-forming), EC 6.3.2.13
   ATP + meso-2,6-Diaminopimelate + UDP-N-acetylmuramoyl-L-alanyl-D-glutamate => H+ + ADP + Phosphate + UDP-N-acetylmuramoyl-L-alanyl-D-gamma-glutamyl-meso-2-6-diaminopimelate  (cytosol)
   Genes: NOEMGP_01920

4. Phosphoenolpyruvate:UDP-N-acetyl-D-glucosamine 1-carboxyvinyl-transferase, EC 2.5.1.7
   Phosphoenolpyruvate + UDP-N-acetylglucosamine => Phosphate + UDP-N-acetylglucosamine enolpyruvate  (cytosol)
   Genes: NOEMGP_05075 or NOEMGP_15405

5. UDP-N-acetylmuramate:NADP+ oxidoreductase, EC 1.3.1.98, 1.1.1.158
   H+ + NADH + UDP-N-acetylglucosamine enolpyruvate => NAD + UDP-MurNAc  (cytosol)
   Genes: NOEMGP_18610

6. UDP-N-acetylmuramate:L-alanine ligase (ADP-forming), EC 6.3.2.8
   ATP + L-Alanine + UDP-MurNAc => H+ + ADP + Phosphate + UDP-N-acetylmuramoyl-L-alanine  (cytosol)
   Genes: NOEMGP_12950

7. UDP-N-acetylmuramate:NADP+ oxidoreductase, EC 1.3.1.98, 1.1.1.158
   H+ + NADPH + UDP-N-acetylglucosamine enolpyruvate => NADP + UDP-MurNAc  (cytosol)
   Genes: NOEMGP_18610

8. D-AlanineD-Alanine ligase (ADP-forming), EC 6.3.2.4
   ATP + 2 D-Alanine => H+ + ADP + Phosphate + Ala-Ala  (cytosol)
   Genes: NOEMGP_17055

9. UDPMurAc(oyl-L-Ala-D-gamma-Glu-L-Lys-D-Ala-D-Ala):undecaprenyl-phosphate phospho-N-acetylmuramoyl-pentapeptide-transferase, EC 2.7.8.13
   Undecaprenylphosphate + UDPMurAc(oyl-L-Ala-D-gamma-Glu-L-Lys-D-Ala-D-Ala) <=> UMP + MurAc(oyl-L-Ala-D-gamma-Glu-L-Lys-D-Ala-D-Ala)-diphospho- undecaprenol  (cytosol)
   Genes: NOEMGP_05090

10. UDP-N-acetylmuramoyl-L-alanyl-gamma-D-glutamyl-meso-2,6-diaminopimeloyl-D-alanyl-D-alanine:undecaprenyl-phosphate phospho-N-acetylmuramoyl-pentapeptide-transferase, EC 2.7.8.13
   Undecaprenylphosphate + UDP-N-acetylmuramoyl-L-alanyl-D-glutamyl-6-carboxy-L-lysyl-D-alanyl- D-alanine <=> UMP + Undecaprenyl-diphospho-N-acetylmuramoyl-L-alanyl-D-glutamyl-meso-2-6-diaminopimeloyl-D-alanyl-D-alanine  (cytosol)
   Genes: NOEMGP_05090

11. UDP-N-acetyl-D-glucosamine:undecaprenyl-diphospho-N-acetylmuramoyl-L-alanyl-gamma-D-glutamyl-meso-2,6-diaminopimeloyl-D-alanyl-D-alanine 4-beta-N-acetylglucosaminlytransferase, EC 2.4.1.227
   UDP-N-acetylglucosamine + Undecaprenyl-diphospho-N-acetylmuramoyl-L-alanyl-D-glutamyl-meso-2-6-diaminopimeloyl-D-alanyl-D-alanine <=> UDP + Undecaprenyl-diphospho-N-acetylmuramoyl--N-acetylglucosamine-L-ala-D-glu-meso-2-6-diaminopimeloyl-D-ala-D-ala  (cytosol)
   Genes: NOEMGP_13445

12. UDP-N-acetyl-D-glucosamine:N-acetyl-alpha-D-muramyl(oyl-L-Ala-gamma-D-Glu-L-Lys-D-Ala-D-Ala)-diphosphoundecaprenol 4-beta-N-acetylglucosaminlytransferase, EC 2.4.1.227
   UDP-N-acetylglucosamine + MurAc(oyl-L-Ala-D-gamma-Glu-L-Lys-D-Ala-D-Ala)-diphospho- undecaprenol <=> UDP + Undecaprenyl-diphospho-N-acetylmuramoyl-(N-acetylglucosamine)-L-alanyl-gamma-D-glutamyl-L-lysyl-D-alanyl-D-alanine  (cytosol)
   Genes: NOEMGP_13445

Genes: NOEMGP_17060, NOEMGP_05075, NOEMGP_15405, NOEMGP_17055, NOEMGP_05085, NOEMGP_01920, NOEMGP_18610, NOEMGP_12950, NOEMGP_13445, NOEMGP_05090

Subsystem: PEPTIDOGLYCANSYN-PWY2